Cardiolipin Biosynthesis CL(14:0/22:6(4Z,7Z,10Z,13Z,16Z,19Z)/16:0/22:5(4Z,7Z,10Z,13Z,16Z)) (SMP0221357)

Organism: Homo sapiens
Category: Metabolite Pathway / Metabolic

Description
Cardiolipin (CL) is an important component of the inner mitochondrial membrane where it constitutes about 20% of the total lipid composition. It is essential for the optimal function of numerous enzymes that are involved in mitochondrial energy metabolism (Wikipedia). Cardiolipin biosynthesis occurs mainly in the mitochondria, but there also exists an alternative synthesis route for CDP-diacylglycerol that takes place in the endoplasmic reticulum. This second route may supplement this pathway. All membrane-localized enzymes are coloured dark green in the image. First, dihydroxyacetone phosphate (or glycerone phosphate) from glycolysis is used by the cytosolic enzyme glycerol-3-phosphate dehydrogenase [NAD(+)] to synthesize sn-glycerol 3-phosphate. Second, the mitochondrial outer membrane enzyme glycerol-3-phosphate acyltransferase esterifies an acyl-group to the sn-1 position of sn-glycerol 3-phosphate to form 1-acyl-sn-glycerol 3-phosphate (lysophosphatidic acid or LPA). Third, the enzyme 1-acyl-sn-glycerol-3-phosphate acyltransferase converts LPA into phosphatidic acid (PA or 1,2-diacyl-sn-glycerol 3-phosphate) by esterifying an acyl-group to the sn-2 position of the glycerol backbone. PA is then transferred to the inner mitochondrial membrane to continue cardiolipin synthesis. Fourth, magnesium-dependent phosphatidate cytidylyltransferase catalyzes the conversion of PA into CDP-diacylglycerol. Fifth, CDP-diacylglycerol--glycerol-3-phosphate 3-phosphatidyltransferase synthesizes phosphatidylglycerophosphate (PGP). Sixth, phosphatidylglycerophosphatase and protein-tyrosine phosphatase dephosphorylates PGP to form phosphatidylglycerol (PG). Last, cardiolipin synthase catalyzes the synthesis of cardiolipin by transferring a phosphatidyl group from a second CDP-diacylglycerol to PG. It requires a divalent metal cation cofactor.

Reactions among these elements
1. Dihydroxyacetone phosphate + NADH => Glycerol 3-phosphate + NAD; enzyme: Glycerol-3-phosphate dehydrogenase [NAD(+)], cytoplasmic (GPD1)
2. CDP-DG(14:0/18:1(9Z)) + Glycerol 3-phosphate => PGP(14:0/18:1(9Z)) + Cytidine monophosphate; enzyme: CDP-diacylglycerol--glycerol-3-phosphate 3-phosphatidyltransferase, mitochondrial
3. Tetradecanoyl-CoA  + Glycerol 3-phosphate => Coenzyme A + LysoPA(14:0/0:0); enzyme: Glycerol-3-phosphate acyltransferase (GPAM), glycerol-3-phosphate acyltransferase
4. LysoPA(14:0/0:0) + Oleoyl-CoA => Coenzyme A + PA(14:0/18:1(9Z)); enzyme: 1-Acyl-sn-glycerol-3-phosphate acyltransferase epsilon

Proteins
Glycerol-3-phosphate dehydrogenase [NAD(+)], cytoplasmic (GPD1, P21695); 1-Acyl-sn-glycerol-3-phosphate acyltransferase epsilon (AGPAT5, Q9NUQ2); Phosphatidate cytidylyltransferase 2 (CDS2, O95674); CDP-diacylglycerol--glycerol-3-phosphate 3-phosphatidyltransferase, mitochondrial (PGS1, Q32NB8); Phosphatidylglycerophosphatase and protein-tyrosine phosphatase 1 (PTPMT1, Q8WUK0); Cardiolipin synthase (CRLS1, Q9UJA2); Glycerol-3-phosphate acyltransferase

Genes in the diagram
GPAM

Metabolites
CDP-DG(14:0/18:1(9Z)); Coenzyme A; Cytidine monophosphate; Cytidine triphosphate; Dihydroxyacetone phosphate; Glycerol 3-phosphate; Hydrogen Ion; LysoPA(14:0/0:0); NAD; NADH; Oleoyl-CoA; PA(14:0/18:1(9Z)); PG(16:0/16:0); PGP(14:0/18:1(9Z)); Phosphate; Pyrophosphate; Tetradecanoyl-CoA ; Water

References
PMID 16678169, PMID 21173190, PMID 22409430, PMID 16460752, PMID 24549054, PMID 7772607, PMID 14702039, PMID 17974005